One subsystem of AGORA2 Salmonella enterica subsp enterica serovar Agona str 46 E 09, a genome-scale metabolic model of Salmonella enterica subsp enterica serovar Agona str 46 E 09, version 2.01: 16 reactions and 26 genes.

reaction | equation | compartment | EC | gene rule | PMID
5-Hydroxy-L-Tryptophan Decarboxy-Lyase | 5-hydroxy-L-tryptophan + proton -> Carbon dioxide + Serotonin | cytosol | 4.1.1.28 | SA46_RS19845 or WP_024141448.1 | -
5-Hydroxykynurenamine Decarboxy-Lyase | 5-hydroxykynurenine + proton -> 5-Hydroxykynurenamine + Carbon dioxide | cytosol | 4.1.1.28 | WP_024141448.1 or SA46_RS19845 | -
Acetyl Coenzyme A C-Acetyltransferase | 2 Acetyl-CoA <-> Acetoacetyl-CoA + Coenzyme A | cytosol | 2.3.1.9 | (SA46_RS26050 or WP_001248128.1 or WP_000438781.1 or SA46_RS22340) or (SA46_RS07210 or SA46_RS22340 or WP_000665980.1 or SA46_RS26050) | -
anthranilate synthase | chorismate + L-glutamine -> anthranilate + L-glutamate + proton + Pyruvate | cytosol | 4.1.3.27 | 1265623.3.1326_2_5.peg or 1265623.3.1327_1.peg | -
anthranilate phosphoribosyltransferase | anthranilate + 5-Phospho-alpha-D-ribose 1-diphosphate -> Diphosphate + N-(5-Phospho-D-ribosyl)anthranilate | cytosol | 2.4.2.18 | 1265623.3.1326_2_5.peg | -
phosphoribosylanthranilate isomerase | N-(5-Phospho-D-ribosyl)anthranilate <-> 1-(2-Carboxyphenylamino)-1-deoxy-D-ribulose 5-phosphate | cytosol | 5.3.1.24 | 1265623.3.1325_9_6.peg | -
indole-3-glycerol-phosphate synthase | 1-(2-Carboxyphenylamino)-1-deoxy-D-ribulose 5-phosphate + proton -> C-(3-Indolyl)-glycerol 3-phosphate + Carbon dioxide + Water | cytosol | 4.1.1.48 | 1265623.3.1325_9_6.peg | -
tryptophan synthase (indoleglycerol phosphate) | C-(3-Indolyl)-glycerol 3-phosphate + L-serine -> Glyceraldehyde 3-phosphate + Water + L-tryptophan | cytosol | 4.2.1.20 | 1265623.3.1323_10.peg or 1265623.3.1324_11.peg | -
(1S,2R)-1-C-(indol-3-yl)glycerol 3-phosphate | C-(3-Indolyl)-glycerol 3-phosphate <-> Glyceraldehyde 3-phosphate + Indole | cytosol | 4.2.1.20 | (SA46_RS12935 and SA46_RS12940) or SA46_RS23380 | -
tryptophan synthase (indole) | Indole + L-serine -> Water + L-tryptophan | cytosol | 4.2.1.122, 4.2.1.20 | (SA46_RS12935 and SA46_RS12940) or SA46_RS23380 | -
L-Tryptophan Decarboxy-Lyase | proton + L-tryptophan -> Carbon dioxide + Tryptamine | cytosol | 4.1.1.28 | WP_024141448.1 or SA46_RS19845 | -
anthranilate synthase 2 | chorismate + Ammonium -> anthranilate + Water + proton + Pyruvate | cytosol | 4.1.3.27 | (SA46_RS12950 and SA46_RS12955) or SA46_RS23400 | -
5-(2-Formylethyl)-4,6-dihydroxypicolinate: NADP+ Oxidoreductase | 5-(beta-Formylethyl)-4,6-dihydroxypicolinate + Water + Nicotinamide adenine dinucleotide phosphate <-> 5-(beta-Carboxyethyl)-4,6-dihydroxypicolinate + 2 proton + Nicotinamide adenine dinucleotide phosphate - reduced | cytosol | - | WP_001289141.1 or WP_000799940.1 or SA46_RS08950 | -
5-(2-Formylethyl)-4,6-dihydroxypicolinate: NAD+ Oxidoreductase | 5-(beta-Formylethyl)-4,6-dihydroxypicolinate + Water + Nicotinamide adenine dinucleotide <-> 5-(beta-Carboxyethyl)-4,6-dihydroxypicolinate + 2 proton + Nicotinamide adenine dinucleotide - reduced | cytosol | - | WP_000799940.1 or WP_001289141.1 or SA46_RS08950 | -
Catalase | 2 3-hydroxyanthranilate + 4 O2 -> Cinnavalininate + 2 Hydrogen peroxide + 4 proton + 2 superoxide | cytosol | 1.11.1.6 | WP_000019105.1 or SA46_RS15360 or SA46_RS19660 | -
Picolinic Acid Decarboxylase | cis,cis-2-amino-3-(3-oxoprop-1-enyl)but-2-enedioate + proton -> 2-aminomuconate 6-semialdehyde(1-) + Carbon dioxide | cytosol | 4.1.1.45 | WP_001265689.1 | -

Genes: SA46_RS19845, WP_024141448.1, SA46_RS26050, WP_001248128.1, WP_000438781.1, SA46_RS22340, SA46_RS07210, WP_000665980.1, 1265623.3.1326_2_5.peg, 1265623.3.1327_1.peg, SA46_RS12950, SA46_RS12955, SA46_RS23400, WP_001289141.1, WP_000799940.1, SA46_RS08950, WP_000019105.1, SA46_RS15360, SA46_RS19660, 1265623.3.1325_9_6.peg, WP_001265689.1, 1265623.3.1323_10.peg, 1265623.3.1324_11.peg, SA46_RS12935, SA46_RS12940, SA46_RS23380

Subsystem: Tryptophan metabolism